Cardiolipin Biosynthesis CL(8:0/15:0/20:0/i-22:0) (SMP0678030)

Organism: Rattus norvegicus
Category: Metabolite Pathway / Metabolic
Propagated by homology from SMP0231769

Description
Cardiolipin (CL) is an important component of the inner mitochondrial membrane where it constitutes about 20% of the total lipid composition. It is essential for the optimal function of numerous enzymes that are involved in mitochondrial energy metabolism (Wikipedia). Cardiolipin biosynthesis occurs mainly in the mitochondria, but there also exists an alternative synthesis route for CDP-diacylglycerol that takes place in the endoplasmic reticulum. This second route may supplement this pathway. All membrane-localized enzymes are coloured dark green in the image. First, dihydroxyacetone phosphate (or glycerone phosphate) from glycolysis is used by the cytosolic enzyme glycerol-3-phosphate dehydrogenase [NAD(+)] to synthesize sn-glycerol 3-phosphate. Second, the mitochondrial outer membrane enzyme glycerol-3-phosphate acyltransferase esterifies an acyl-group to the sn-1 position of sn-glycerol 3-phosphate to form 1-acyl-sn-glycerol 3-phosphate (lysophosphatidic acid or LPA). Third, the enzyme 1-acyl-sn-glycerol-3-phosphate acyltransferase converts LPA into phosphatidic acid (PA or 1,2-diacyl-sn-glycerol 3-phosphate) by esterifying an acyl-group to the sn-2 position of the glycerol backbone. PA is then transferred to the inner mitochondrial membrane to continue cardiolipin synthesis. Fourth, magnesium-dependent phosphatidate cytidylyltransferase catalyzes the conversion of PA into CDP-diacylglycerol. Fifth, CDP-diacylglycerol--glycerol-3-phosphate 3-phosphatidyltransferase synthesizes phosphatidylglycerophosphate (PGP). Sixth, phosphatidylglycerophosphatase and protein-tyrosine phosphatase dephosphorylates PGP to form phosphatidylglycerol (PG). Last, cardiolipin synthase catalyzes the synthesis of cardiolipin by transferring a phosphatidyl group from a second CDP-diacylglycerol to PG. It requires a divalent metal cation cofactor.

References
PMID 15057822, PMID 22673903, PMID 15489334, PMID 15632090